NAD phosphorylation and transhydrogenation in an organism or community that the file does not name
Subsystem of SRR22360828_bin.6 (ParkinsonLab/Chicken_microbiome), a genome-scale metabolic model of an organism or community that the file does not name. It holds 6 reactions and 1 gene.

- ATP + NAD → H+ + NADP + ADP in the cytosol. ATP:NAD+ 2'-phosphotransferase (EC 2.7.1.23), encoded by k141_75365_208_993.
- NAD + GTP → H+ + NADP + GDP in the cytosol. NAD kinase (GTP) (EC 2.7.1.23), encoded by k141_75365_208_993.
- NAD + dATP → H+ + NADP + dADP in the cytosol. NAD kinase (dATP) (EC 2.7.1.23), encoded by k141_75365_208_993.
- NAD + dGTP → H+ + NADP + dGDP in the cytosol. NAD kinase (dGTP) (EC 2.7.1.23), encoded by k141_75365_208_993.
- NAD + dCTP → H+ + NADP + dCDP in the cytosol. NAD kinase (dCTP) (EC 2.7.1.23), encoded by k141_75365_208_993.
- NAD + TTP → H+ + NADP + dTDP in the cytosol. NAD kinase (dTTP) (EC 2.7.1.23), encoded by k141_75365_208_993.